Pentose phosphate pathway in Photobacterium profundum SS9
Subsystem of Photobacterium_profundum_SS9_SEED_model (yw595/SEED), a genome-scale metabolic model of Photobacterium profundum SS9. It holds 5 reactions and 5 genes.

1. Sedoheptulose-7-phosphate:D-glyceraldehyde-3-phosphate (rxn01200), EC 2.2.1.1
   Glyceraldehyde3-phosphate + Sedoheptulose7-phosphate <-> ribose-5-phosphate + D-Xylulose5-phosphate  (cytosol)
   Genes: (peg.5357) or (peg.59)

2. D-Fructose 6-phosphate:D-glyceraldehyde-3-phosphate glycolaldehyde (rxn00785), EC 2.2.1.1
   D-fructose-6-phosphate + Glyceraldehyde3-phosphate <-> D-Xylulose5-phosphate + D-Erythrose4-phosphate  (cytosol)
   Genes: (peg.5357) or (peg.59)

3. D-Ribulose-5-phosphate 3-epimerase (rxn01116), EC 5.1.3.1
   D-Ribulose5-phosphate <-> D-Xylulose5-phosphate  (cytosol)
   Genes: peg.2509

4. Sedoheptulose-7-phosphate:D-glyceraldehyde-3-phosphate (rxn01333), EC 2.2.1.2
   Glyceraldehyde3-phosphate + Sedoheptulose7-phosphate <-> D-fructose-6-phosphate + D-Erythrose4-phosphate  (cytosol)
   Genes: peg.60

5. beta-D-Glucose-6-phosphate:NADP+ 1-oxoreductase (rxn01975), EC 1.1.1.49
   NADP + beta-D-Glucose 6-phosphate <-> NADPH + H+ + 6-phospho-D-glucono-1-5-lactone  (cytosol)
   Genes: peg.3696

Genes: peg.5357, peg.59, peg.60, peg.2509, peg.3696